# Ribosome biogenesis in eukaryotes - Agrococcus sp. Marseille-Q4369
KEGG pathway agro03008
Organism: Agrococcus sp. Marseille-Q4369 (Prokaryotes > Bacteria > Actinomycetota > Agrococcus)
Derived from the reference map by orthology, which does not show that the pathway is active here.
Class: Genetic Information Processing > Translation

Ribosomes are the cellular factories responsible for making proteins. In eukaryotes, ribosome biogenesis involves the production and correct assembly of four rRNAs and about 80 ribosomal proteins. It requires hundreds of factors not present in the mature particle. In the absence of these proteins, ribosome biogenesis is stalled and cell growth is terminated even under optimal growth conditions. The primary pre-rRNA transcript is assembled into the 90S pre-ribosome, which contains both 40S and 60S assembly factors. Within this complex, the pre-rRNA is cleaved. pre-60S ribosomes are subjected to several sequential processing steps in the nucleoplasm involving numerous assembly intermediates before it is exported to the cytoplasm and matured into the 60S ribosomal subunit. The pre-40S ribosome is matured to the small ribosomal subunit in the cytoplasm by cleavage.

Genes:
  JSQ78_00830: ribonuclease III [K03685; EC 3.1.26.3]
  orn (JSQ78_01245): oligoribonuclease [K13288; EC 3.1.-.-]
